GLY transport in Acinetobacter baumannii strain 470.2026
Subsystem of iCN718 strain model 470.2026, a genome-scale metabolic model of Acinetobacter baumannii strain 470.2026. It holds 3 reactions.

1. Glycine transport via ABC system
   ATP C10H12N5O13P3 [cytosol] + Glycine [extracellular space] + H2O [cytosol] -> ADP C10H12N5O10P2 [cytosol] + Glycine [cytosol] + H+ [cytosol] + Phosphate [cytosol]

2. Glycine reversible transport via proton symport
   Glycine [extracellular space] + H+ [extracellular space] -> Glycine [cytosol] + H+ [cytosol]

3. Glycine transport via sodium symport
   Glycine [extracellular space] + Sodium [extracellular space] -> Glycine [cytosol] + Sodium [cytosol]